C4GEM_v3 (hageman/DigiGEM): Phenylalanine metabolism
Organism: an organism or community that the file does not name
7 reactions.

reaction | equation | compartment | EC | gene rule | PMID
aspartate aminotransferase, cytoplasmic isozyme 2 / transaminase A (ASP4) | 2-Oxoglutarate + L-Phenylalanine ⇌ L-Glutamate + Phenylpyruvate | cytosol | 2.6.1.5 | - | -
4-hydroxyphenylpyruvate dioxygenase (HPD) | Oxygen + Phenylpyruvate → 2-Hydroxyphenylacetate + CO2 | cytosol | 1.13.11.27 | - | -
phenylalanine ammonia-lyase 1 (PAL1) | L-Phenylalanine ⇌ NH3 + trans-Cinnamate | cytosol | 4.3.1.24 | - | -
trans-cinnamate 4-monooxygenase / cinnamic acid 4-hydroxylase (C4H) (CA4H) / cytochrome P450 73 (CYP73) (CYP73A5) | H+ + NADPH + Oxygen + trans-Cinnamate → 4-Coumarate + H2O + NADP+ | cytosol | 1.14.13.11 | - | -
peroxidase, putative | L-Phenylalanine → 2-Phenylacetamide | cytosol | 1.11.1.7 | - | -
copper amine oxidase, putative | H2O + Oxygen + Phenethylamine → H2O2 + NH3 + Phenylacetaldehyde | cytosol | 1.4.3.21 | - | -
branched chain alpha-keto acid dehydrogenase E2 subunit (din3) | Glycine + Phenylacetyl-CoA ⇌ CoA + Phenylacetylglycine | cytosol | 2.3.1.- | - | -